Pathway: Metabolic pathways - Phyllobacterium zundukense (part 6 of 10)
KEGG pathway pht01100
Organism: Phyllobacterium zundukense (Prokaryotes > Bacteria > Alphaproteobacteria > Phyllobacterium)
The steps and any description are KEGG's general ones. This genome's genes are matched to them by orthology.

Proline metabolism (module M00972, partly present):
Step 2: L-Glutamate 5-semialdehyde <=> (S)-1-Pyrroline-5-carboxylate. L-Glutamate 5-semialdehyde <=> (S)-1-Pyrroline-5-carboxylate + H2O (R03314). Non-enzymatic.
Step 3: (S)-1-Pyrroline-5-carboxylate <=> L-Proline. L-Proline + NAD+ <=> (S)-1-Pyrroline-5-carboxylate + NADH + H+ (R01248, EC 1.5.1.2). Catalysed by pyrroline-5-carboxylate reductase: BLM14_09930, BLM14_14430, BLM14_25405. Alternatively: Reaction R01251 (BLM14_09930, BLM14_14430, BLM14_25405), as in step 4 of module M00015.
Step 4: L-Proline <=> (S)-1-Pyrroline-5-carboxylate. Reaction R01253 (BLM14_03830), as in step 1 of module M00970.

Methanofuran biosynthesis (module M00935, partly present):
Step 1: D-Glyceraldehyde 3-phosphate <=> (5-Formylfuran-3-yl)methyl phosphate. (5-Formylfuran-3-yl)methyl phosphate + Orthophosphate + 2 H2O <=> 2 D-Glyceraldehyde 3-phosphate (R10935, EC 4.2.3.153). Catalysed by (5-formylfuran-3-yl)methyl phosphate synthase: BLM14_23840.
Step 2: (5-Formylfuran-3-yl)methyl phosphate <=> [5-(Aminomethyl)furan-3-yl]methyl phosphate. Reaction R11038. No gene is listed for this step.
Step 3: [5-(Aminomethyl)furan-3-yl]methyl phosphate <=> [5-(Aminomethyl)furan-3-yl]methyl diphosphate. [5-(Aminomethyl)furan-3-yl]methyl phosphate + ATP <=> [5-(Aminomethyl)furan-3-yl]methyl diphosphate + ADP (R11039, EC 2.7.4.31). Catalysed by 5-(aminomethyl)-3-furanmethanol phosphate kinase: BLM14_23835.
Step 4: New starting compound: L-Tyrosine <=> Tyramine. L-Tyrosine <=> Tyramine + CO2 (R00736, EC 4.1.1.28). Catalysed by aromatic-L-amino-acid/L-tryptophan decarboxylase: BLM14_09890.
Step 5: Tyramine <=> gamma-Glutamyltyramine. Reaction R10902. No gene is listed for this step.
Step 6: [5-(Aminomethyl)furan-3-yl]methyl diphosphate + gamma-Glutamyltyramine <=> (4-{4-[2-(gamma-L-Glutamylamino)ethyl]phenoxymethyl}furan-2-yl)methanamine. [5-(Aminomethyl)furan-3-yl]methyl diphosphate + gamma-Glutamyltyramine <=> (4-{4-[2-(gamma-L-Glutamylamino)ethyl]phenoxymethyl}furan-2-yl)methanamine + Diphosphate (R11040, EC 2.5.1.131). Catalysed by (4-(4-[2-(gamma-L-glutamylamino)ethyl]phenoxymethyl)furan-2-yl)methanamine synthase: BLM14_23815.

Phenylalanine biosynthesis, chorismate => phenylpyruvate => phenylalanine (module M00024, partly present):
Step 1: Chorismate <=> Prephenate (R01715, EC 5.4.99.5). Catalysed by chorismate mutase: BLM14_00065.
Step 2: Prephenate <=> Phenylpyruvate. Prephenate <=> Phenylpyruvate + H2O + CO2 (R01373, EC 4.2.1.51). Catalysed by prephenate dehydratase: BLM14_15370.
Step 3: Phenylpyruvate <=> L-Phenylalanine. L-Phenylalanine + 2-Oxoglutarate <=> Phenylpyruvate + L-Glutamate (R00694, EC 2.6.1.1, 2.6.1.9). Catalysed by aspartate aminotransferase: BLM14_04240, BLM14_22935, BLM14_26355; histidinol-phosphate aminotransferase: BLM14_02150, BLM14_12205, BLM14_28715.

GABA biosynthesis, prokaryotes, putrescine => GABA (module M00136, partly present):
Step 1: Putrescine <=> gamma-L-Glutamylputrescine. Reaction R07414. No gene is listed for this step.
Step 2: gamma-L-Glutamylputrescine <=> gamma-Glutamyl-gamma-aminobutyraldehyde. gamma-L-Glutamylputrescine + H2O + Oxygen <=> gamma-Glutamyl-gamma-aminobutyraldehyde + Ammonia + Hydrogen peroxide (R07415, EC 1.4.3.-). Catalysed by gamma-glutamylputrescine oxidase: BLM14_14305, BLM14_17200.
Step 3: gamma-Glutamyl-gamma-aminobutyraldehyde <=> 4-(L-gamma-Glutamylamino)butanoate. gamma-Glutamyl-gamma-aminobutyraldehyde + NAD+ + H2O <=> 4-(L-gamma-Glutamylamino)butanoate + NADH + H+ (R07417, EC 1.2.1.99). Catalysed by 4-(gamma-glutamylamino)butanal dehydrogenase: BLM14_26760. Alternatively: gamma-Glutamyl-gamma-aminobutyraldehyde + NADP+ + H2O <=> 4-(L-gamma-Glutamylamino)butanoate + NADPH + H+ (R07418, EC 1.2.1.99). Catalysed by 4-(gamma-glutamylamino)butanal dehydrogenase: BLM14_26760.
Step 4: 4-(L-gamma-Glutamylamino)butanoate <=> 4-Aminobutanoate. Reaction R07419. No gene is listed for this step.

CMP-KDO biosynthesis, ribulose-5P => CMP-KDO (module M00063, partly present):
Step 1: D-Ribulose 5-phosphate <=> D-Arabinose 5-phosphate. D-Arabinose 5-phosphate <=> D-Ribulose 5-phosphate (R01530, EC 5.3.1.13). Catalysed by arabinose-5-phosphate isomerase: BLM14_02965.
Step 2: D-Arabinose 5-phosphate <=> 3-Deoxy-D-manno-octulosonate 8-phosphate. 3-Deoxy-D-manno-octulosonate 8-phosphate + Orthophosphate <=> Phosphoenolpyruvate + D-Arabinose 5-phosphate + H2O (R03254, EC 2.5.1.55). Catalysed by 2-dehydro-3-deoxyphosphooctonate aldolase (KDO 8-P synthase): BLM14_08385.
Step 3: 3-Deoxy-D-manno-octulosonate 8-phosphate <=> 3-Deoxy-D-manno-octulosonate. Reaction R03350. No gene is listed for this step.
Step 4: 3-Deoxy-D-manno-octulosonate <=> CMP-3-deoxy-D-manno-octulosonate. CTP + 3-Deoxy-D-manno-octulosonate <=> Diphosphate + CMP-3-deoxy-D-manno-octulosonate (R03351, EC 2.7.7.38). Catalysed by 3-deoxy-manno-octulosonate cytidylyltransferase (CMP-KDO synthetase): BLM14_15375.

Isoleucine biosynthesis, pyruvate => 2-oxobutanoate (module M00535, partly present):
Step 1: Pyruvate <=> (R)-2-Methylmalate. Reaction R07399. No gene is listed for this step.
Step 2: (R)-2-Methylmalate <=> 2-Methylmaleate. (R)-2-Methylmalate <=> 2-Methylmaleate + H2O (R03896, EC 4.2.1.35). Catalysed by 3-isopropylmalate/(R)-2-methylmalate dehydratase large subunit: BLM14_19280; 3-isopropylmalate/(R)-2-methylmalate dehydratase small subunit: BLM14_18985.
Step 3: 2-Methylmaleate <=> D-erythro-3-Methylmalate. 2-Methylmaleate + H2O <=> D-erythro-3-Methylmalate (R03898, EC 4.2.1.35). Catalysed by 3-isopropylmalate/(R)-2-methylmalate dehydratase large subunit: BLM14_19280; 3-isopropylmalate/(R)-2-methylmalate dehydratase small subunit: BLM14_18985.
Step 4: D-erythro-3-Methylmalate <=> 2-Oxobutanoate. 2-Oxobutanoate + CO2 + NADH + H+ <=> D-erythro-3-Methylmalate + NAD+ (R00994, EC 1.1.1.85). Catalysed by 3-isopropylmalate dehydrogenase: BLM14_18995.

Ketone body biosynthesis, acetyl-CoA => acetoacetate/3-hydroxybutyrate/acetone (module M00088, partly present):
Step 1: Acetyl-CoA <=> Acetoacetyl-CoA. Reaction R00238 (BLM14_00785, BLM14_12745, BLM14_15075), as in step 28 of module M00087.
Step 2: Acetoacetyl-CoA + Acetyl-CoA <=> (S)-3-Hydroxy-3-methylglutaryl-CoA. Reaction R01978. No gene is listed for this step.
Step 3: (S)-3-Hydroxy-3-methylglutaryl-CoA <=> Acetoacetate + Acetyl-CoA. Reaction R01360. No gene is listed for this step.
Step 4: Acetoacetate <=> (R)-3-Hydroxybutanoate. (R)-3-Hydroxybutanoate + NAD+ <=> Acetoacetate + NADH + H+ (R01361, EC 1.1.1.30). Catalysed by 3-hydroxybutyrate dehydrogenase: BLM14_00730, BLM14_18365.
Step 5: From the product of step 3: Acetoacetate <=> Acetone. Acetoacetate <=> Acetone + CO2 (R01366, EC 4.1.1.4). Catalysed by acetoacetate decarboxylase: BLM14_18370.

Hydroxyproline degradation, trans-4-hydroxy-L-proline => 2-oxoglutarate (module M00948, partly present):
Step 1: Hydroxyproline <=> cis-4-Hydroxy-D-proline (R03296, EC 5.1.1.8). Catalysed by 4-hydroxyproline epimerase: BLM14_00670.
Step 2: cis-4-Hydroxy-D-proline <=> 1-Pyrroline-4-hydroxy-2-carboxylate. Reaction R11428. No gene is listed for this step.
Step 3: 1-Pyrroline-4-hydroxy-2-carboxylate <=> 2,5-Dioxopentanoate. 1-Pyrroline-4-hydroxy-2-carboxylate + H2O <=> 2,5-Dioxopentanoate + Ammonia (R02280, EC 3.5.4.22). Catalysed by 1-pyrroline-4-hydroxy-2-carboxylate deaminase: BLM14_00660.
Step 4: 2,5-Dioxopentanoate <=> 2-Oxoglutarate. 2,5-Dioxopentanoate + NADP+ + H2O <=> 2-Oxoglutarate + NADPH + H+ (R00264, EC 1.2.1.3). Catalysed by aldehyde dehydrogenase (NAD+): BLM14_07945, BLM14_08100, BLM14_14350, BLM14_20655, BLM14_23400.

Thiamine salvage pathway, HMP/HET => TMP (module M00899, partly present):
Step 1: 5-(2-Hydroxyethyl)-4-methylthiazole <=> 4-Methyl-5-(2-phosphooxyethyl)thiazole. Reaction R04448. No gene is listed for this step.
Step 2: New starting compound: 4-Amino-5-hydroxymethyl-2-methylpyrimidine <=> 4-Amino-2-methyl-5-(phosphooxymethyl)pyrimidine. ATP + 4-Amino-5-hydroxymethyl-2-methylpyrimidine <=> ADP + 4-Amino-2-methyl-5-(phosphooxymethyl)pyrimidine (R03471, EC 2.7.1.49). Catalysed by hydroxymethylpyrimidine/phosphomethylpyrimidine kinase: BLM14_16380.
Step 3: 4-Amino-2-methyl-5-(phosphooxymethyl)pyrimidine <=> 4-Amino-5-hydroxymethyl-2-methylpyrimidine diphosphate. Reaction R04509 (BLM14_16380), as in step 7 of module M00895.
Step 4: 4-Amino-5-hydroxymethyl-2-methylpyrimidine diphosphate + 4-Methyl-5-(2-phosphooxyethyl)thiazole <=> Thiamin monophosphate. 4-Amino-5-hydroxymethyl-2-methylpyrimidine diphosphate + 4-Methyl-5-(2-phosphooxyethyl)thiazole <=> Diphosphate + Thiamin monophosphate (R03223, EC 2.5.1.3). Catalysed by thiamine-phosphate pyrophosphorylase: BLM14_01545, BLM14_16385.

UDP-MurNAc biosynthesis, anhMurNAc => UDP-MurNAc (module M00996, partly present):
Step 1: 1,6-Anhydro-N-acetyl-beta-muramate <=> N-Acetylmuramic acid 6-phosphate. ATP + 1,6-Anhydro-N-acetyl-beta-muramate + H2O <=> ADP + N-Acetylmuramic acid 6-phosphate (R12755, EC 2.7.1.170). Catalysed by anhydro-N-acetylmuramic acid kinase: BLM14_09765.
Step 2: N-Acetylmuramic acid 6-phosphate <=> N-Acetylmuramate. Reaction R11785. No gene is listed for this step.
Step 3: N-Acetylmuramate <=> N-Acetylmuramic acid alpha-1-phosphate. N-Acetylmuramate + ATP <=> N-Acetylmuramic acid alpha-1-phosphate + ADP (R11024, EC 2.7.1.221). Catalysed by N-acetylmuramate 1-kinase: BLM14_18715.
Step 4: N-Acetylmuramic acid alpha-1-phosphate <=> UDP-N-acetylmuramate. N-Acetylmuramic acid alpha-1-phosphate + UTP <=> UDP-N-acetylmuramate + Diphosphate (R11025, EC 2.7.7.99). Catalysed by N-acetyl-alpha-D-muramate 1-phosphate uridylyltransferase: BLM14_18710.

C10-C20 isoprenoid biosynthesis, bacteria (module M00364, partly present):
Step 1: Dimethylallyl diphosphate + Isopentenyl diphosphate <=> Geranyl diphosphate. Dimethylallyl diphosphate + Isopentenyl diphosphate <=> Diphosphate + Geranyl diphosphate (R01658, EC 2.5.1.1). Catalysed by farnesyl diphosphate synthase: BLM14_00740.
Step 2: Geranyl diphosphate + Isopentenyl diphosphate <=> trans,trans-Farnesyl diphosphate. Geranyl diphosphate + Isopentenyl diphosphate <=> Diphosphate + trans,trans-Farnesyl diphosphate (R02003, EC 2.5.1.10). Catalysed by farnesyl diphosphate synthase: BLM14_00740.
Step 3: trans,trans-Farnesyl diphosphate + Isopentenyl diphosphate <=> Geranylgeranyl diphosphate. Reaction R02061. No gene is listed for this step.

Methionine degradation (module M00035, partly present):
Step 1: L-Methionine <=> S-Adenosyl-L-methionine. Orthophosphate + Diphosphate + S-Adenosyl-L-methionine <=> ATP + L-Methionine + H2O (R00177, EC 2.5.1.6). Catalysed by S-adenosylmethionine synthetase: BLM14_15770.
Step 2: S-Adenosyl-L-methionine <=> S-Adenosyl-L-homocysteine. Reaction R04858. No gene is listed for this step.
Step 3: S-Adenosyl-L-homocysteine <=> L-Homocysteine. S-Adenosyl-L-homocysteine + H2O <=> Adenosine + L-Homocysteine (R00192, EC 3.13.2.1). Catalysed by adenosylhomocysteinase: BLM14_18725.
Step 4: L-Serine + L-Homocysteine <=> L-Cystathionine. Reaction R01290. No gene is listed for this step.

Galactose degradation, Leloir pathway, galactose => alpha-D-glucose-1P (module M00632, partly present):
Step 1: D-Galactose <=> alpha-D-Galactose (R10619, EC 5.1.3.3). Catalysed by aldose 1-epimerase: BLM14_05700, BLM14_27745.
Step 2: alpha-D-Galactose <=> alpha-D-Galactose 1-phosphate. Reaction R01092. No gene is listed for this step.
Step 3: alpha-D-Galactose 1-phosphate + UDP-glucose <=> UDP-alpha-D-galactose + D-Glucose 1-phosphate. Reaction R00955. No gene is listed for this step.
Step 4: UDP-alpha-D-galactose <=> UDP-glucose. UDP-glucose <=> UDP-alpha-D-galactose (R00291, EC 5.1.3.2). Catalysed by UDP-glucose 4-epimerase: BLM14_14895, BLM14_22890, BLM14_23275.

Aerobactin biosynthesis, lysine => aerobactin (module M00918, partly present):
Step 1: L-Lysine <=> N6-Hydroxy-L-lysine. L-Lysine + Oxygen + NADPH + H+ <=> N6-Hydroxy-L-lysine + NADP+ + H2O (R00448, EC 1.14.13.59). Catalysed by lysine N6-hydroxylase: BLM14_29930.
Step 2: N6-Hydroxy-L-lysine <=> N6-Acetyl-N6-hydroxy-L-lysine. Acetyl-CoA + N6-Hydroxy-L-lysine <=> CoA + N6-Acetyl-N6-hydroxy-L-lysine (R03168, EC 2.3.1.102). Catalysed by acetyl CoA:N6-hydroxylysine acetyl transferase: BLM14_29915.
Step 3: N6-Acetyl-N6-hydroxy-L-lysine + Citrate <=> N2-Citryl-N6-acetyl-N6-hydroxy-L-lysine. Reaction R10090. No gene is listed for this step.
Step 4: N2-Citryl-N6-acetyl-N6-hydroxy-L-lysine <=> Aerobactin. Reaction R10091. No gene is listed for this step.

Dimethylsulfoniopropionate (DMSP) degradation, demethylation pathway, DMSP => methanethiol (module M00990, partly present):
Step 1: S,S-Dimethyl-beta-propiothetin <=> 3-(Methylthio)propanoate. Reaction R10333. No gene is listed for this step.
Step 2: 3-(Methylthio)propanoate <=> 3-(Methylthio)propanoyl-CoA. ATP + 3-(Methylthio)propanoate + CoA <=> AMP + Diphosphate + 3-(Methylthio)propanoyl-CoA (R10820, EC 6.2.1.44). Catalysed by 3-(methylthio)propionyl---CoA ligase: BLM14_01560.
Step 3: 3-(Methylthio)propanoyl-CoA <=> 3-(Methylthio)acryloyl-CoA. 3-(Methylthio)propanoyl-CoA + Acceptor <=> 3-(Methylthio)acryloyl-CoA + Reduced acceptor (R11130, EC 1.3.99.41). Catalysed by 3-(methylsulfanyl)propanoyl-CoA dehydrogenase: BLM14_13270, BLM14_15085.
Step 4: 3-(Methylthio)acryloyl-CoA <=> Methanethiol + Acetaldehyde. Reaction R10936. No gene is listed for this step.

Further reactions:
* 3-Hydroxypropionyl-CoA <=> Propenoyl-CoA. 3-Hydroxypropionyl-CoA <=> Propenoyl-CoA + H2O (R03045, EC 4.2.1.17). Catalysed by enoyl-CoA hydratase: BLM14_15510; 3-hydroxyacyl-CoA dehydrogenase / enoyl-CoA hydratase / 3-hydroxybutyryl-CoA epimerase: BLM14_15070.
* (3S)-Citramalyl-CoA <=> Acetyl-CoA + Pyruvate (R00237, EC 4.1.3.25). Catalysed by malyl-CoA/(S)-citramalyl-CoA lyase: BLM14_27150.
* Catechol <=> 2-Hydroxymuconate semialdehyde. Catechol + Oxygen <=> 2-Hydroxymuconate semialdehyde (R00816, EC 1.13.11.2). Catalysed by catechol 2,3-dioxygenase: BLM14_06620.
* 2-Hydroxymuconate <=> gamma-Oxalocrotonate (R03966, EC 5.3.2.6). Catalysed by 4-oxalocrotonate tautomerase: BLM14_00550, BLM14_27510.
* 4-Methylcatechol <=> 2-Hydroxy-5-methyl-cis,cis-muconic semialdehyde. 4-Methylcatechol + Oxygen <=> 2-Hydroxy-5-methyl-cis,cis-muconic semialdehyde (R05295, EC 1.13.11.2). Catalysed by catechol 2,3-dioxygenase: BLM14_06620.
* 2-Hydroxy-5-methyl-cis,cis-muconate <=> 2-Oxo-5-methyl-cis-muconate (R05389, EC 5.3.2.6). Catalysed by 4-oxalocrotonate tautomerase: BLM14_00550, BLM14_27510.
* Pyruvate <=> Oxaloacetate. ATP + Pyruvate + HCO3- <=> ADP + Orthophosphate + Oxaloacetate (R00344, EC 6.4.1.1). Catalysed by pyruvate carboxylase: BLM14_00710.
* 2-Oxoglutarate <=> L-Glutamate. L-Glutamate + NADP+ + H2O <=> 2-Oxoglutarate + Ammonia + NADPH + H+ (R00248, EC 1.4.1.13). Catalysed by glutamate synthase (NADPH) large chain: BLM14_02925; glutamate synthase (NADPH) small chain: gltD (BLM14_02930).
* 5'-Methylthioadenosine <=> 5-Methylthio-D-ribose. 5'-Methylthioadenosine + H2O <=> Adenine + 5-Methylthio-D-ribose (R01401, EC 3.2.2.9). Catalysed by adenosylhomocysteine nucleosidase: BLM14_13585.
* 5'-Methylthioadenosine <=> S-Methyl-5-thio-D-ribose 1-phosphate. 5'-Methylthioadenosine + Orthophosphate <=> Adenine + S-Methyl-5-thio-D-ribose 1-phosphate (R01402, EC 2.4.2.28). Catalysed by purine-nucleoside/S-methyl-5'-thioadenosine phosphorylase / adenosine deaminase: BLM14_04020.
* Geranylgeranyl diphosphate <=> Prephytoene diphosphate. 2 Geranylgeranyl diphosphate <=> Diphosphate + Prephytoene diphosphate (R02065, EC 2.5.1.32). Catalysed by 15-cis-phytoene synthase: BLM14_07610.
* Prephytoene diphosphate <=> 15-cis-Phytoene. Prephytoene diphosphate <=> Diphosphate + 15-cis-Phytoene (R04218, EC 2.5.1.32). Catalysed by 15-cis-phytoene synthase: BLM14_07610.
* (5S,6S)-6-Amino-5-hydroxycyclohexa-1,3-diene-1-carboxylate <=> (1R,6S)-6-Amino-5-oxocyclohex-2-ene-1-carboxylate (R09707, EC 5.3.3.17). Catalysed by trans-2,3-dihydro-3-hydroxyanthranilate isomerase: BLM14_05200.
* L-Pipecolate <=> (S)-2,3,4,5-Tetrahydropyridine-2-carboxylate. (S)-2,3,4,5-Tetrahydropyridine-2-carboxylate <=> L-Pipecolate (R08414). Catalysed by L-pipecolate oxidase: BLM14_15965.
* L-2-Aminoadipate 6-semialdehyde <=> L-2-Aminoadipate (R13037). Catalysed by L-aminoadipate-semialdehyde dehydrogenase: BLM14_15980.
* 2-Oxoadipate <=> (R)-2-Hydroxyglutarate. 2-Oxoadipate + Oxygen <=> (R)-2-Hydroxyglutarate + CO2 (R13011, EC 1.13.11.93). Catalysed by 2-oxoadipate dioxygenase/decarboxylase: BLM14_15975.
* D-Ribulose 1,5-bisphosphate <=> 2-Phosphoglycolate + 3-Phospho-D-glycerate. D-Ribulose 1,5-bisphosphate + Oxygen <=> 3-Phospho-D-glycerate + 2-Phosphoglycolate (R03140, EC 4.1.1.39). Catalysed by ribulose-bisphosphate carboxylase large chain: BLM14_23975; ribulose-bisphosphate carboxylase small chain: BLM14_23970.
* 2-Phosphoglycolate <=> Glycolate. 2-Phosphoglycolate + H2O <=> Glycolate + Orthophosphate (R01334, EC 3.1.3.18). Catalysed by phosphoglycolate phosphatase: BLM14_06145, BLM14_16925.
* Glycolate + Oxygen <=> Glyoxylate + Hydrogen peroxide (R00475, EC 1.1.3.15). Catalysed by glycolate dehydrogenase FAD-linked subunit: BLM14_14105; glycolate dehydrogenase FAD-binding subunit: BLM14_14100; glycolate dehydrogenase iron-sulfur subunit: BLM14_14095.
* Hydroxypyruvate <=> D-Glycerate. D-Glycerate + NADP+ <=> Hydroxypyruvate + NADPH + H+ (R01392, EC 1.1.1.79, 1.1.1.81). Catalysed by glyoxylate/hydroxypyruvate reductase: BLM14_15410, BLM14_20645, BLM14_29335.
* Demethylmenaquinol <=> Menaquinol. Demethylmenaquinol + S-Adenosyl-L-methionine <=> Menaquinol + S-Adenosyl-L-homocysteine (R09736, EC 2.1.1.163). Catalysed by demethylmenaquinone methyltransferase / 2-methoxy-6-polyprenyl-1,4-benzoquinol methylase: BLM14_17015.
* Xylitol <=> D-Xylulose. Xylitol + NAD+ <=> D-Xylulose + NADH + H+ (R01896, EC 1.1.1.14). Catalysed by L-iditol 2-dehydrogenase: BLM14_23430.
* D-Xylulose <=> D-Xylulose 5-phosphate. ATP + D-Xylulose <=> ADP + D-Xylulose 5-phosphate (R01639, EC 2.7.1.17). Catalysed by xylulokinase: BLM14_16775.
* trans-Cinnamate <=> cis-3-(3-Carboxyethenyl)-3,5-cyclohexadiene-1,2-diol. trans-Cinnamate + Oxygen + NADH + H+ <=> cis-3-(3-Carboxyethenyl)-3,5-cyclohexadiene-1,2-diol + NAD+ (R06783, EC 1.14.12.19). Catalysed by 3-phenylpropionate/trans-cinnamate dioxygenase ferredoxin reductase component: BLM14_03310, BLM14_26220; 3-phenylpropionate/trans-cinnamate dioxygenase ferredoxin component: BLM14_03315, BLM14_26215.
* Oxaloacetate <=> Phosphoenolpyruvate. ATP + Oxaloacetate <=> ADP + Phosphoenolpyruvate + CO2 (R00341, EC 4.1.1.49). Catalysed by phosphoenolpyruvate carboxykinase (ATP): BLM14_18755.
* L-Galactose <=> L-Galactono-1,4-lactone. L-Galactose + NAD+ <=> L-Galactono-1,4-lactone + NADH + H+ (R07675, EC 1.1.1.122). Catalysed by D-threo-aldose 1-dehydrogenase: BLM14_20435, BLM14_28275.
* Oxaloacetate <=> L-Aspartate. L-Aspartate + 2-Oxoglutarate <=> Oxaloacetate + L-Glutamate (R00355, EC 2.6.1.1). Catalysed by aspartate aminotransferase: BLM14_04240, BLM14_22935, BLM14_26355.
* CO2 <=> Formylmethanofuran. Formylmethanofuran + 2 Oxidized ferredoxin + H2O <=> Methanofuran + 2 Reduced ferredoxin + CO2 + 2 H+ (R03015, EC 1.2.7.12). Catalysed by formylmethanofuran dehydrogenase subunit A: BLM14_23760; formylmethanofuran dehydrogenase subunit B: BLM14_23765; formylmethanofuran dehydrogenase subunit C: BLM14_23750.
* Formylmethanofuran <=> 5-Formyl-5,6,7,8-tetrahydromethanopterin. Formylmethanofuran + 5,6,7,8-Tetrahydromethanopterin <=> Methanofuran + 5-Formyl-5,6,7,8-tetrahydromethanopterin (R03390, EC 2.3.1.101). Catalysed by formylmethanofuran--tetrahydromethanopterin N-formyltransferase: BLM14_23755.
* 5-Formyl-5,6,7,8-tetrahydromethanopterin <=> 5,10-Methenyltetrahydromethanopterin. 5,10-Methenyltetrahydromethanopterin + H2O <=> 5-Formyl-5,6,7,8-tetrahydromethanopterin + H+ (R03464, EC 3.5.4.27). Catalysed by methenyltetrahydromethanopterin cyclohydrolase: BLM14_23790.
* Sirohydrochlorin <=> Siroheme. Siroheme + 2 H+ <=> Fe2+ + Sirohydrochlorin (R02864, EC 4.99.1.4). Catalysed by uroporphyrin-III C-methyltransferase / precorrin-2 dehydrogenase / sirohydrochlorin ferrochelatase: BLM14_17930, BLM14_28035.
* N-Acetyl-L-citrulline <=> L-Citrulline. N-Acetyl-L-citrulline + H2O <=> Acetate + L-Citrulline (R09107, EC 3.5.1.16). Catalysed by acetylornithine deacetylase: BLM14_20640, BLM14_29345.
* Anthraniloyl-CoA <=> 2-Methylquinolin-4-ol. Anthraniloyl-CoA + 2 Malonyl-CoA <=> 2-Methylquinolin-4-ol + 3 CO2 + 3 CoA (R12049, EC 2.3.1.-). Catalysed by acyl carrier protein: BLM14_11335.
* Indoleglycerol phosphate <=> Indole. Indoleglycerol phosphate <=> Indole + D-Glyceraldehyde 3-phosphate (R02340, EC 4.2.1.20). Catalysed by tryptophan synthase alpha chain: BLM14_18680; tryptophan synthase beta chain: BLM14_18675.
* Acetate <=> Acetyl-CoA. ATP + Acetate + CoA <=> AMP + Diphosphate + Acetyl-CoA (R00235, EC 6.2.1.1). Catalysed by acetyl-CoA synthetase: BLM14_00170.
* 5,10-Methylenetetrahydrofolate <=> 5-Methyltetrahydrofolate. 5-Methyltetrahydrofolate + NAD+ <=> 5,10-Methylenetetrahydrofolate + NADH + H+ (R07168, EC 1.5.1.54). Catalysed by methylenetetrahydrofolate reductase (NADH): BLM14_04700, BLM14_05415.
* L-4-Hydroxyphenylglycine + L-Arginine + L-Serine <=> Nocardicin G. 5 ATP + 3 L-4-Hydroxyphenylglycine + L-Arginine + L-Serine + H2O <=> 5 AMP + 5 Diphosphate + Nocardicin G + L-4-Hydroxyphenylglycyl-L-arginine (R10880). Catalysed by MbtH protein: BLM14_29920.
* 5-Aminopentanal <=> 5-Aminopentanoate. 5-Aminopentanal + NAD+ + H2O <=> 5-Aminopentanoate + NADH + H+ (R12215, EC 1.2.1.19). Catalysed by aminobutyraldehyde dehydrogenase: BLM14_23570.
* Phosphoenolpyruvate <=> 3-Phosphonopyruvate (R00661, EC 5.4.2.9). Catalysed by phosphoenolpyruvate phosphomutase: BLM14_26360.
* Thiamin monophosphate <=> Thiamine. Thiamin monophosphate + H2O <=> Thiamine + Orthophosphate (R02135, EC 3.1.3.100). Catalysed by ribosome biogenesis GTPase / thiamine phosphate phosphatase: BLM14_11860.
* Thiamine <=> Thiamin diphosphate. ATP + Thiamine <=> AMP + Thiamin diphosphate (R00619, EC 2.7.6.2). Catalysed by thiamine pyrophosphokinase: BLM14_00835.
* L-Tryptophan <=> Tryptamine. L-Tryptophan <=> Tryptamine + CO2 (R00685, EC 4.1.1.105, 4.1.1.28). Catalysed by aromatic-L-amino-acid/L-tryptophan decarboxylase: BLM14_09890.
* 2-trans,6-trans-Farnesal <=> Farnesoic acid. 2-trans,6-trans-Farnesal + NAD+ + H2O <=> Farnesoic acid + NADH + H+ (R08146, EC 1.2.1.3). Catalysed by aldehyde dehydrogenase (NAD+): BLM14_07945, BLM14_08100, BLM14_14350, BLM14_20655, BLM14_23400.
* Maltodextrin <=> 1-alpha-D-[(1->4)-alpha-D-Glucosyl](n-1)-alpha-D-glucopyranoside (R01824, EC 5.4.99.15). Catalysed by (1->4)-alpha-D-glucan 1-alpha-D-glucosylmutase: BLM14_17275.
* L-Threonine <=> 2-Oxobutanoate. L-Threonine <=> 2-Oxobutanoate + Ammonia (R00996, EC 4.3.1.19). Catalysed by threonine dehydratase: BLM14_06885, BLM14_16920, BLM14_23440, BLM14_26405.
* (Gal)1 (GlcNAc)2 (S)1 <=> (Gal)1 (GlcNAc)1 (S)1. G13074 + H2O <=> G01391 + N-Acetyl-D-glucosamine (R07809, EC 3.2.1.52). Catalysed by hexosaminidase: BLM14_13735.
* (Gal)1 (GlcNAc)2 (S)2 <=> (Gal)1 (GlcNAc)1 (S)1. G13073 + H2O <=> G01391 + N-Acetyl-D-glucosamine 6-sulfate (R07810, EC 3.2.1.52). Catalysed by hexosaminidase: BLM14_13735.
* S-Adenosyl-L-homocysteine <=> S-Ribosyl-L-homocysteine. S-Adenosyl-L-homocysteine + H2O <=> S-Ribosyl-L-homocysteine + Adenine (R00194, EC 3.2.2.9). Catalysed by adenosylhomocysteine nucleosidase: BLM14_13585.
* 7,8-Dihydroneopterin 3'-triphosphate <=> 6-Pyruvoyltetrahydropterin. 7,8-Dihydroneopterin 3'-triphosphate <=> 6-Pyruvoyltetrahydropterin + Triphosphate (R04286, EC 4.2.3.12). Catalysed by 6-pyruvoyltetrahydropterin/6-carboxytetrahydropterin synthase: BLM14_19290.
* N-Acetyl-D-mannosamine <=> N-Acetyl-D-mannosamine 6-phosphate. ATP + N-Acetyl-D-mannosamine <=> ADP + N-Acetyl-D-mannosamine 6-phosphate (R02705, EC 2.7.1.60). Catalysed by N-acetylmannosamine-6-phosphate 2-epimerase / N-acetylmannosamine kinase: BLM14_12385.
* Ammonia <=> L-Glutamine. ATP + L-Glutamate + Ammonia <=> ADP + Orthophosphate + L-Glutamine (R00253, EC 6.3.1.2). Catalysed by glutamine synthetase: BLM14_03120, BLM14_08650, BLM14_09365, BLM14_14300, BLM14_24665, BLM14_27120.
* (2R)-3-Sulfolactate <=> 3-Sulfopyruvate. (2R)-3-Sulfolactate + NAD+ <=> 3-Sulfopyruvate + NADH + H+ (R07136, EC 1.1.1.37). Catalysed by malate dehydrogenase: BLM14_19195.
* L-Aspartate 4-semialdehyde <=> L-2,4-Diaminobutanoate. L-Glutamate + L-Aspartate 4-semialdehyde <=> 2-Oxoglutarate + L-2,4-Diaminobutanoate (R06977, EC 2.6.1.76). Catalysed by L-2,4-diaminobutyrate transaminase: BLM14_27105.
* 3-Oxopropanoate <=> Acetyl-CoA. 3-Oxopropanoate + CoA + NAD+ <=> Acetyl-CoA + CO2 + NADH + H+ (R00705, EC 1.2.1.18, 1.2.1.27). Catalysed by malonate-semialdehyde dehydrogenase (acetylating) / methylmalonate-semialdehyde dehydrogenase: BLM14_00645.
* 3-Oxopropanoate <=> Acetyl-CoA. 3-Oxopropanoate + CoA + NADP+ <=> Acetyl-CoA + CO2 + NADPH + H+ (R00706, EC 1.2.1.18). Catalysed by malonate-semialdehyde dehydrogenase (acetylating) / methylmalonate-semialdehyde dehydrogenase: BLM14_00645.
* Reduced FMN <=> FMN. Reduced FMN + NAD+ <=> FMN + NADH + H+ (R05705, EC 1.5.1.36). Catalysed by flavin-dependent trigonelline monooxygenase, reductase component: BLM14_24730.
* Trimethylamine <=> 2-(Methylthio)ethanesulfonate. Trimethylamine + Coenzyme M <=> 2-(Methylthio)ethanesulfonate + Dimethylamine (R09124, EC 2.1.1.250). Catalysed by trimethylamine---corrinoid protein Co-methyltransferase: BLM14_01955, BLM14_05450, BLM14_05490, BLM14_26690.
* D-Galacturonate <=> D-Tagaturonate (R01983, EC 5.3.1.12). Catalysed by glucuronate isomerase: BLM14_18500.
* (Z)-3-Ureidoacrylate peracid <=> (Z)-3-Peroxyaminoacrylate. (Z)-3-Ureidoacrylate peracid + H2O <=> (Z)-3-Peroxyaminoacrylate + Carbamate (R09947, EC 3.5.1.110). Catalysed by ureidoacrylate peracid hydrolase: BLM14_27130.
* 3-Aminopropanal <=> beta-Alanine. 3-Aminopropanal + NAD+ + H2O <=> beta-Alanine + NADH + H+ (R00904, EC 1.2.1.3). Catalysed by aldehyde dehydrogenase (NAD+): BLM14_07945, BLM14_08100, BLM14_14350, BLM14_20655, BLM14_23400.
* 8-Amino-7-(carboxyamino)nonanoate <=> Dethiobiotin. 8-Amino-7-(carboxyamino)nonanoate + ATP <=> Dethiobiotin + ADP + Orthophosphate (R12934, EC 6.3.3.3). Catalysed by dethiobiotin synthetase: BLM14_26620, BLM14_27005, BLM14_27270, BLM14_28455.
* D-Glucose 1-phosphate <=> CDP-glucose. CTP + D-Glucose 1-phosphate <=> Diphosphate + CDP-glucose (R00956, EC 2.7.7.33). Catalysed by glucose-1-phosphate cytidylyltransferase: BLM14_12075.
* UDP-N-acetyl-alpha-D-glucosamine <=> UDP-N-acetyl-2-amino-2-deoxy-D-glucuronate. UDP-N-acetyl-alpha-D-glucosamine + 2 NAD+ + H2O <=> UDP-N-acetyl-2-amino-2-deoxy-D-glucuronate + 2 NADH + 2 H+ (R00421, EC 1.1.1.136). Catalysed by UDP-N-acetyl-D-glucosamine dehydrogenase: BLM14_29745.
* UDP-2-acetamido-2-deoxy-alpha-D-ribo-hex-3-uluronate <=> UDP-2-acetamido-3-amino-2,3-dideoxy-alpha-D-glucuronate. UDP-2-acetamido-2-deoxy-alpha-D-ribo-hex-3-uluronate + L-Glutamate <=> UDP-2-acetamido-3-amino-2,3-dideoxy-alpha-D-glucuronate + 2-Oxoglutarate (R10141, EC 2.6.1.98). Catalysed by UDP-2-acetamido-2-deoxy-ribo-hexuluronate aminotransferase: BLM14_03625.
* 1D-myo-Inositol 3-phosphate <=> myo-Inositol. 1D-myo-Inositol 3-phosphate + H2O <=> myo-Inositol + Orthophosphate (R01187, EC 3.1.3.25). Catalysed by myo-inositol-1(or 4)-monophosphatase: BLM14_01525, BLM14_08675, BLM14_13855.
* Glycerone <=> Glycerone phosphate. ATP + Glycerone <=> ADP + Glycerone phosphate (R01011, EC 2.7.1.29). Catalysed by glycerone kinase: BLM14_28625.
* Agmatine <=> Putrescine. Agmatine + H2O <=> Putrescine + Urea (R01157, EC 3.5.3.11). Catalysed by agmatinase: BLM14_10725.
* N4-Acetylaminobutanal <=> 4-Acetamidobutanoate. N4-Acetylaminobutanal + NAD+ + H2O <=> 4-Acetamidobutanoate + NADH + H+ (R05050, EC 1.2.1.3). Catalysed by aldehyde dehydrogenase (NAD+): BLM14_07945, BLM14_08100, BLM14_14350, BLM14_20655, BLM14_23400.
* 5-Hydroxy-L-tryptophan <=> Serotonin. 5-Hydroxy-L-tryptophan <=> Serotonin + CO2 (R02701, EC 4.1.1.28). Catalysed by aromatic-L-amino-acid/L-tryptophan decarboxylase: BLM14_09890.
* 3,4-Dihydroxy-L-phenylalanine <=> Dopamine. 3,4-Dihydroxy-L-phenylalanine <=> Dopamine + CO2 (R02080, EC 4.1.1.28). Catalysed by aromatic-L-amino-acid/L-tryptophan decarboxylase: BLM14_09890.
* 6-Phospho-D-gluconate <=> 2-Dehydro-3-deoxy-6-phospho-D-gluconate. 6-Phospho-D-gluconate <=> 2-Dehydro-3-deoxy-6-phospho-D-gluconate + H2O (R02036, EC 4.2.1.12). Catalysed by phosphogluconate dehydratase: BLM14_14365.
* 1-Acyl-sn-glycerol 3-phosphate <=> Phosphatidate. Phosphatidate + CoA <=> 1-Acyl-sn-glycerol 3-phosphate + Acyl-CoA (R02241, EC 2.3.1.51). Catalysed by 1-acyl-sn-glycerol-3-phosphate acyltransferase: BLM14_02180.
* Prephenate <=> 3-(4-Hydroxyphenyl)pyruvate. Prephenate + NAD+ <=> 3-(4-Hydroxyphenyl)pyruvate + CO2 + NADH + H+ (R01728, EC 1.3.1.12). Catalysed by cyclohexadieny/prephenate dehydrogenase: BLM14_02155.
* L-Arogenate <=> L-Tyrosine. L-Arogenate + NAD+ <=> L-Tyrosine + CO2 + NADH + H+ (R00732, EC 1.3.1.43). Catalysed by cyclohexadieny/prephenate dehydrogenase: BLM14_02155.
* L-Arogenate <=> L-Phenylalanine. L-Arogenate <=> L-Phenylalanine + H2O + CO2 (R00691, EC 4.2.1.51). Catalysed by prephenate dehydratase: BLM14_15370.
